Phenylalanine metabolism in an organism or community that the file does not name
Subsystem of iCTH669 (maranasgroup/ctRBA), a genome-scale metabolic model of an organism or community that the file does not name. It holds 5 reactions and 5 genes.
The model file names no subsystems; reactions are grouped by the subsystem or pathway that their identifiers have in BiGG, VMH, KEGG or MetaCyc, so a group may be only a fragment of its pathway.

1. N-Benzoylglycine amidohydrolase (NBAH), EC 3.5.1.32
   Benzoate_c + Glycine_c => Hippurate_c + H2O_c  (cytosol)
   Genes: GenBank_amidohydrolase_Clo1313_2731

2. (3S)-3-hydroxyacyl-CoA hydro-lyase (HADCPCOAHL), EC 4.2.1.17
   5-Carboxy-2-pentenoyl-CoA + H2O_c <=> 3S 3 Hydroxyadipyl CoA c + H plus c  (cytosol)
   Genes: GenBank_Enoyl__CoA_hydratase/isomerase_Clo1313_2312

3. S-Adenosyl-L-methionine:caffeoyl-CoA 3-O-methyltransferase (SALCCM), EC 2.1.1.104
   S Adenosyl L methionine c + Caffeoyl CoA c <=> S Adenosyl homocysteine c + Feruloyl CoA c + H plus c  (cytosol)
   Genes: GenBank_O__methyltransferase_family_3_Clo1313_1206

4. phenylpropanoate:NAD+ delta2-oxidoreductase (PPROR), EC 1.3.1.31
   E Cinnamate c + H plus c + NADH_c <=> NAD_c + Phenylpropanoate_c  (cytosol)
   Genes: GenBank_NADH:flavin_oxidoreductase/NADH_oxidase_Clo1313_0542

5. L-phenylalanine ammonia-lyase (trans-cinnamate-forming) (PAL), EC 4.3.1.24, 4.3.1.25
   L Phenylalanine c => E Cinnamate c + NH3_c  (cytosol)
   Genes: GPR_unknown

Genes: GenBank_amidohydrolase_Clo1313_2731, GenBank_O__methyltransferase_family_3_Clo1313_1206, GenBank_NADH:flavin_oxidoreductase/NADH_oxidase_Clo1313_0542, GenBank_Enoyl__CoA_hydratase/isomerase_Clo1313_2312, GPR_unknown